Collinsella_aerofaciens_MODEL (pavan-kumar-s/community_modelling): Nicotinate and nicotinamide metabolism
Organism: Collinsella aerofaciens
11 reactions and 9 genes.
The model file names no subsystems; reactions are grouped by the subsystem or pathway that their identifiers have in BiGG, VMH, KEGG or MetaCyc, so a group may be only a fragment of its pathway.

reaction | equation | compartment | EC | gene rule | PMID
ATP:NAD+ 2'-phosphotransferase | ATP + NAD ⇌ NADP + ADP + H+ | cytosol | 2.7.1.23 | Collinsella_aerofaciens.CDS.881 | -
Nicotinamide ribonucleotide phosphohydrolase | H2O + Nicotinamide ribonucleotide → Phosphate + N-Ribosylnicotinamide | cytosol | 3.1.3.5 | Collinsella_aerofaciens.CDS.270 | -
ATP:nicotinamide-nucleotide adenylyltransferase | ATP + Nicotinamide ribonucleotide → NAD + PPi | cytosol | 2.7.7.1, 2.7.7.18 | Collinsella_aerofaciens.CDS.659 | -
L-aspartate:oxygen oxidoreductase | O2 + L-Aspartate → H2O2 + H+ + Iminoaspartate | cytosol | 1.4.3.16 | Collinsella_aerofaciens.CDS.1917 | -
glycerone phosphate:iminosuccinate alkyltransferase (cyclizing) | Glycerone-phosphate + Iminoaspartate → 2 H2O + Phosphate + Quinolinate | cytosol | 2.5.1.72 | Collinsella_aerofaciens.CDS.1918 | -
Nicotinate-nucleotide:pyrophosphate phosphoribosyltransferase (carboxylating) | H+ + PRPP + Quinolinate → CO2 + PPi + Nicotinate ribonucleotide | cytosol | 2.4.2.19 | Collinsella_aerofaciens.CDS.1916 | -
Nicotinate D-ribonucleotide phosphohydrolase | H2O + Nicotinate ribonucleotide → Phosphate + Nicotinate D-ribonucleoside | cytosol | 3.1.3.5 | Collinsella_aerofaciens.CDS.270 or Collinsella_aerofaciens.CDS.45 | -
ATP:nicotinamide-nucleotide adenylyltransferase | ATP + Nicotinate ribonucleotide ⇌ PPi + Deamido-NAD | cytosol | 2.7.7.1, 2.7.7.18 | Collinsella_aerofaciens.CDS.659 | -
deamido-NAD+:ammonia ligase (AMP-forming) | ATP + NH3 + Deamido-NAD → NAD + PPi + AMP + 2 H+ | cytosol | 6.3.1.5, 6.3.5.1 | Collinsella_aerofaciens.CDS.1123 | -
Nicotinate D-ribonucleotide:diphosphate phosphoribosyltransferase | PPi + Nicotinate ribonucleotide ⇌ PRPP + Niacin | cytosol | 2.4.2.11 | Collinsella_aerofaciens.CDS.558 | -
nicotinic acid mononucleotide pyrophosphorylase | H2O + ATP + PRPP + Niacin → ADP + Phosphate + PPi + H+ + Nicotinate ribonucleotide | cytosol | 2.4.2.11, 6.3.4.21 | Collinsella_aerofaciens.CDS.558 | -

Genes: Collinsella_aerofaciens.CDS.881, Collinsella_aerofaciens.CDS.1918, Collinsella_aerofaciens.CDS.270, Collinsella_aerofaciens.CDS.45, Collinsella_aerofaciens.CDS.1916, Collinsella_aerofaciens.CDS.659, Collinsella_aerofaciens.CDS.558, Collinsella_aerofaciens.CDS.1917, Collinsella_aerofaciens.CDS.1123